Cardiolipin Biosynthesis CL(16:0/20:5(5Z,8Z,11Z,14Z,17Z)/20:4(5Z,8Z,11Z,14Z)/14:0) (SMP0282006)

Organism: Mus musculus
Category: Metabolite Pathway / Metabolic

Summary
Cardiolipin (CL) is an important component of the inner mitochondrial membrane where it constitutes about 20% of the total lipid composition. It is essential for the optimal function of numerous enzymes that are involved in mitochondrial energy metabolism (Wikipedia). Cardiolipin biosynthesis occurs mainly in the mitochondria, but there also exists an alternative synthesis route for CDP-diacylglycerol that takes place in the endoplasmic reticulum. This second route may supplement this pathway. All membrane-localized enzymes are coloured dark green in the image. First, dihydroxyacetone phosphate (or glycerone phosphate) from glycolysis is used by the cytosolic enzyme glycerol-3-phosphate dehydrogenase [NAD(+)] to synthesize sn-glycerol 3-phosphate. Second, the mitochondrial outer membrane enzyme glycerol-3-phosphate acyltransferase esterifies an acyl-group to the sn-1 position of sn-glycerol 3-phosphate to form 1-acyl-sn-glycerol 3-phosphate (lysophosphatidic acid or LPA). Third, the enzyme 1-acyl-sn-glycerol-3-phosphate acyltransferase converts LPA into phosphatidic acid (PA or 1,2-diacyl-sn-glycerol 3-phosphate) by esterifying an acyl-group to the sn-2 position of the glycerol backbone. PA is then transferred to the inner mitochondrial membrane to continue cardiolipin synthesis. Fourth, magnesium-dependent phosphatidate cytidylyltransferase catalyzes the conversion of PA into CDP-diacylglycerol. Fifth, CDP-diacylglycerol--glycerol-3-phosphate 3-phosphatidyltransferase synthesizes phosphatidylglycerophosphate (PGP). Sixth, phosphatidylglycerophosphatase and protein-tyrosine phosphatase dephosphorylates PGP to form phosphatidylglycerol (PG). Last, cardiolipin synthase catalyzes the synthesis of cardiolipin by transferring a phosphatidyl group from a second CDP-diacylglycerol to PG. It requires a divalent metal cation cofactor.

Reactions among these elements
1. Dihydroxyacetone phosphate + NADH => Glycerol 3-phosphate + NAD; catalyst: Glycerol-3-phosphate dehydrogenase [NAD(+)], cytoplasmic (Gpd1)
2. CDP-DG(16:0/20:5(5Z,8Z,11Z,14Z,17Z)) + Glycerol 3-phosphate => PGP(16:0/20:5(5Z,8Z,11Z,14Z,17Z)) + Cytidine monophosphate; catalyst: CDP-diacylglycerol--glycerol-3-phosphate 3-phosphatidyltransferase, mitochondrial
3. LysoPA(16:0/0:0) + Eicosapentaenoyl-CoA => Coenzyme A + PA(16:0/20:5(5Z,8Z,11Z,14Z,17Z)); catalyst: 1-Acyl-sn-glycerol-3-phosphate acyltransferase epsilon

Proteins
Glycerol-3-phosphate dehydrogenase [NAD(+)], cytoplasmic (Gpd1, P13707); Glycerol-3-phosphate dehydrogenase [NAD(+)], cytoplasmic (Gpd1, Q5DTS5); 1-Acyl-sn-glycerol-3-phosphate acyltransferase epsilon (Agpat5, Q9D1E8); 1-acyl-sn-glycerol-3-phosphate acyltransferase epsilon (Agpat5, Q8CGN6); Phosphatidate cytidylyltransferase 2 (Cds2, Q99L43); Phosphatidate cytidylyltransferase 2 (Cds2, Q6NSU1); CDP-diacylglycerol--glycerol-3-phosphate 3-phosphatidyltransferase, mitochondrial (Pgs1, Q8BHF7); CDP-diacylglycerol--glycerol-3-phosphate 3-phosphatidyltransferase, mitochondrial (Pgs1, Q8R4R7); Phosphatidylglycerophosphatase and protein-tyrosine phosphatase 1 (Ptpmt1, Q66GT5); Phosphatidylglycerophosphatase and protein-tyrosine phosphatase 1 (Ptpmt1, Q9D622); Glycerol-3-phosphate acyltransferase; Cardiolipin synthase

Genes in the diagram
Gpam, Crls1

Metabolites
CDP-DG(16:0/20:5(5Z,8Z,11Z,14Z,17Z)); Coenzyme A; Cytidine monophosphate; Cytidine triphosphate; Dihydroxyacetone phosphate; Eicosapentaenoyl-CoA; Glycerol 3-phosphate; Hydrogen Ion; LysoPA(16:0/0:0); NAD; NADH; PA(16:0/20:5(5Z,8Z,11Z,14Z,17Z)); PG(16:0/16:0); PGP(16:0/20:5(5Z,8Z,11Z,14Z,17Z)); Phosphate; Pyrophosphate; Water

References
PMID 3027100, PMID 3755721, PMID 3015943, PMID 1721057, PMID 16682971, PMID 16141072